One subsystem of KBase model GCF_000007985.2, a genome-scale metabolic model of Geobacter sulfurreducens PCA: 3 reactions and 3 genes.
The model file names no subsystems; reactions are grouped by the subsystem or pathway that their identifiers have in BiGG, VMH, KEGG or MetaCyc, so a group may be only a fragment of its pathway.

1. L-lactate reversible transport via proton symport
   H+ [extracellular space] + L-Lactate [extracellular space] ⇌ H+ [cytosol] + L-Lactate [cytosol]
   Genes: GSU1622 and GSU0226

2. phosphate transport in/out via three Na+ symporter, EC 2.A.58.-.-
   Phosphate [extracellular space] + 3 Na+ [extracellular space] ⇌ Phosphate [cytosol] + 3 Na+ [cytosol]
   Genes: GSU1742

3. calcium transport in/out via proton antiporter, EC 2.A.19.-.-
   Ca2+ [extracellular space] + H+ [cytosol] → Ca2+ [cytosol] + H+ [extracellular space]

Subsystem: Transport, extracellular